AGORA2 Streptococcus agalactiae STIR CD 24: Vitamin B6 metabolism
Organism: Streptococcus agalactiae STIR CD 24
6 reactions and 5 genes.

reaction | equation | compartment | EC | gene rule | PMID
PLPS: Pyridoxine biosynthesis glutamine amidotransferase | Glyceraldehyde 3-phosphate + L-glutamine + D-ribulose 5-phosphate(2-) → L-glutamate + 3 Water + proton + hydrogenphosphate + Pyridoxal 5-phosphate | cytosol | 2.4.2.- | - | -
OHPBAT: O-Phospho-4-hydroxy-L-threonine:2-oxoglutarate aminotransferase | L-glutamate + 2-Oxo-3-hydroxy-4-phosphobutanoate ⇌ 2-Oxoglutarate + O-Phospho-4-hydroxy-L-threonine | cytosol | 2.6.1.52 | 1154852.3.303.peg | -
4HTHRS: 4-Hydroxy-L-threonine synthase | Water + O-Phospho-4-hydroxy-L-threonine → 4-Hydroxy-L-threonine + hydrogenphosphate | cytosol | 4.2.3.1 | WP_001029137.1 or SAG0128_RS111610 | -
PYDAMK: Pyridoxamine Kinase | ATP + Pyridoxamine → ADP + proton + Pyridoxamine 5-phosphate | cytosol | 2.7.1.35 | SAG0128_RS119980 or WP_001220331.1 | -
PYDXK: Pyridoxal Kinase | ATP + Pyridoxal → ADP + proton + Pyridoxal 5-phosphate | cytosol | 2.7.1.35 | SAG0128_RS119980 or WP_001220331.1 | -
PYDXNK: Pyridoxine Kinase | ATP + Pyridoxine → ADP + proton + Pyridoxine 5-phosphate | cytosol | 2.7.1.35 | WP_001220331.1 or SAG0128_RS119980 | -